putrescine degradation III in an organism or community that the file does not name
Subsystem of 382_genome (pavan-kumar-s/community_modelling), a genome-scale metabolic model of an organism or community that the file does not name. It holds 28 reactions and 16 genes.

- H2O + NADP + 2,5-Dioxopentanoate <-> 2 H+ + 2-Oxoglutarate + NADPH in the cytosol. 2,5-dioxopentanoate:NADP+ 5-oxidoreductase (EC 1.2.1.3, 1.1.1.70), encoded by NODE_1_2304621_2303086 or NODE_1_3634426_3632957 or NODE_1_39942_41363 or NODE_1_1273578_1275023 or NODE_1_16420_17856 or NODE_1_124058_122715.
- H2O + NAD + Acetaldehyde -> 2 H+ + NADH + Acetate in the cytosol. Acetaldehyde:NAD+ oxidoreductase (EC 1.2.1.3, 1.1.1.70), encoded by NODE_1_2304621_2303086 or NODE_1_3634426_3632957 or NODE_1_39930_41360 or NODE_1_1273566_1275023 or NODE_1_16390_17853 or NODE_1_124118_122715.
- 2 H+ + NADH + beta-Alanine <-> H2O + NAD + 3-Aminopropanal in the cytosol. 3-aminopropanal:NAD+ oxidoreductase (EC 1.2.1.19, 1.5.1.35), encoded by NODE_1_2304621_2303086 or NODE_1_3634426_3632957 or NODE_1_39930_41360 or NODE_1_1273566_1275023 or NODE_1_16390_17853 or NODE_1_124118_122715.
- Acetyl-CoA + Putrescine -> H+ + CoA + N-Acetylputrescine in the cytosol. acetyl-CoA:putrescine N-acetyltransferase (EC 2.3.1.57), encoded by NODE_1_149385_149873.
- H2O + NAD + D-Glyceraldehyde -> 2 H+ + NADH + Glycerate in the cytosol. D-Glyceraldehyde:NAD+ oxidoreductase (EC 1.2.1.3, 1.1.1.70), encoded by NODE_1_2304621_2303086 or NODE_1_3634426_3632957 or NODE_1_39942_41363 or NODE_1_1273578_1275023 or NODE_1_16420_17856.
- H2O + NADP + 4-Aminobutanal -> 2 H+ + NADPH + GABA in the cytosol. 4-Aminobutyraldehyde:NAD+ oxidoreductase (EC 1.2.1.3, 1.1.1.70), encoded by NODE_1_2304621_2303086 or NODE_1_3634426_3632957 or NODE_1_39942_41363 or NODE_1_1273578_1275023 or NODE_1_16420_17856.
- H2O + NAD + 4-Aminobutanal -> 2 H+ + NADH + GABA in the cytosol. 4-aminobutanal:NAD+ 1-oxidoreductase (EC 1.2.1.19, 1.5.1.35), encoded by NODE_1_2304621_2303086 or NODE_1_3634426_3632957 or NODE_1_39942_41363 or NODE_1_1273578_1275023 or NODE_1_16420_17856.
- H2O + NAD + Indoleacetaldehyde <-> 2 H+ + NADH + Indoleacetate in the cytosol. Indole-3-acetaldehyde:NAD+ oxidoreductase (EC 1.2.1.3, 1.1.1.70), encoded by NODE_1_2304621_2303086 or NODE_1_3634426_3632957 or NODE_1_39942_41363 or NODE_1_1273578_1275023 or NODE_1_16420_17856.
- H2O + NAD + 2-Propyn-1-al <-> 2 H+ + NADH + Propynoate in the cytosol. 2-Propyn-1-al:NAD+ oxidoreductase (EC 1.2.1.3, 1.1.1.70), encoded by NODE_1_2304621_2303086 or NODE_1_3634426_3632957 or NODE_1_39942_41363 or NODE_1_1273578_1275023 or NODE_1_16420_17856.
- 2 H2O + NAD + Glucurone -> 3 H+ + NADH + D-Glucarate in the cytosol. D-Glucuronolactone:NAD+ oxidoreductase (EC 1.2.1.3, 1.1.1.70), encoded by NODE_1_2304621_2303086 or NODE_1_3634426_3632957 or NODE_1_39942_41363 or NODE_1_1273578_1275023 or NODE_1_16420_17856.
- H2O + NAD + 4-Trimethylammoniobutanal <-> 2 H+ + NADH + gamma-butyrobetaine in the cytosol. 4-Trimethylammoniobutanal:NAD+ 1-oxidoreductase (EC 1.2.1.3, 1.1.1.70), encoded by NODE_1_2304621_2303086 or NODE_1_39921_41357 or NODE_1_3634426_3632957 or NODE_1_1273578_1275023 or NODE_1_124061_122715 or NODE_1_16420_17856.
- H2O + NAD + Protocatechuatealdehyde <-> 2 H+ + NADH + Homoprotocatechuate in the cytosol. 3,4-Dihydroxyphenylacetaldehyde:NAD+ oxidoreductase (EC 1.2.1.3, 1.1.1.70), encoded by NODE_1_2304621_2303086 or NODE_1_3634432_3632990 or NODE_1_39939_41363 or NODE_1_1273566_1275023 or NODE_1_16390_17853 or NODE_1_124088_122718.
- H2O + NAD + 3-Oxo-2-methylpropanoate <-> 2 H+ + NADH + Methylmalonate in the cytosol. (S)-Methylmalonate semialdehyde:NAD+ oxidoreductase (EC 1.2.1.3, 1.1.1.70), encoded by NODE_1_2304621_2303086 or NODE_1_3634426_3632957 or NODE_1_39942_41363 or NODE_1_1273578_1275023 or NODE_1_16420_17856.
- H2O + NAD + Imidazole acetaldehyde <-> 2 H+ + NADH + 4-Imidazoleacetate in the cytosol. Imidazole acetaldehyde:NAD+ oxidoreductase (EC 1.2.1.3, 1.1.1.70), encoded by NODE_1_2304621_2303086 or NODE_1_3634426_3632957 or NODE_1_39942_41363 or NODE_1_1273578_1275023 or NODE_1_16420_17856.
- H2O + NAD + 3alpha,7alpha-Dihydroxy-5beta-cholestan-26-al <-> 2 H+ + NADH + 3alpha,7alpha-Dihydroxy-5beta-cholestanate in the cytosol. 3alpha,7alpha-Dihydroxy-5beta-cholestan-26-al:NAD+ oxidoreductase (EC 1.2.1.3, 1.1.1.70), encoded by NODE_1_2304621_2303086 or NODE_1_3634426_3632957 or NODE_1_39942_41363 or NODE_1_1273578_1275023 or NODE_1_16420_17856.
- H2O + NAD + 3,4-Dihydroxymandelaldehyde <-> 2 H+ + NADH + Dihydroxymandelic acid in the cytosol. 3,4-Dihydroxymandelaldehyde:NAD+ oxidoreductase (EC 1.2.1.3, 1.1.1.70), encoded by NODE_1_2304621_2303086 or NODE_1_3634426_3632957 or NODE_1_39930_41360 or NODE_1_1273566_1275023 or NODE_1_16390_17853 or NODE_1_124118_122715.
- H2O + NAD + 3-Methoxy-4-hydroxyphenylglycolaldehyde <-> 2 H+ + NADH + Vanillylmandelic acid in the cytosol. 3-Methoxy-4-hydroxyphenylglycolaldehyde:NAD+ oxidoreductase (EC 1.2.1.3, 1.1.1.70), encoded by NODE_1_2304621_2303086 or NODE_1_3634426_3632957 or NODE_1_39930_41360 or NODE_1_1273566_1275023 or NODE_1_16390_17853 or NODE_1_124118_122715.
- H2O + NAD + 5-Hydroxyindoleacetaldehyde <-> 2 H+ + NADH + 5-Hydroxyindoleacetate in the cytosol. 5-Hydroxyindoleacetaldehyde:NAD+ oxidoreductase (EC 1.2.1.3, 1.1.1.70), encoded by NODE_1_2304621_2303086 or NODE_1_3634426_3632957 or NODE_1_39942_41363 or NODE_1_1273578_1275023 or NODE_1_16420_17856.
- H2O + NAD + N4-Acetylaminobutanal <-> 2 H+ + NADH + 4-Acetamidobutanoate in the cytosol. N4-Acetylaminobutanal:NAD+ oxidoreductase (EC 1.2.1.3, 1.1.1.70), encoded by NODE_1_2304621_2303086 or NODE_1_3634426_3632957 or NODE_1_39942_41363 or NODE_1_1273578_1275023 or NODE_1_16420_17856.
- H2O + NAD + 2-Chloroethanal <-> 2 H+ + NADH + Chloroacetic acid in the cytosol. Chloroacetaldehyde:NAD+ oxidoreductase (EC 1.2.1.3, 1.1.1.70), encoded by NODE_1_2304621_2303086 or NODE_1_3634426_3632957 or NODE_1_39942_41363 or NODE_1_1273578_1275023 or NODE_1_16420_17856.
- H2O + NAD + Perillaldehyde <-> 2 H+ + NADH + Perillic acid in the cytosol. Aldehyde:NAD+ oxidoreductase (EC 1.2.1.3, 1.1.1.70), encoded by NODE_1_2304621_2303086 or NODE_1_3634426_3632957 or NODE_1_39942_41363 or NODE_1_1273578_1275023 or NODE_1_16420_17856.
- Acetyl-CoA + Spermidine -> H+ + CoA + N1-Acetylspermidine in the cytosol. Spermidine acetyltransferase (EC 2.3.1.57), encoded by NODE_1_149385_149873.
- Acetyl-CoA + Spermidine -> H+ + CoA + N8-Acetylspermidine in the cytosol. Spermidine acetyltransferase (N8) (EC 2.3.1.57), encoded by NODE_1_149385_149873.
- Acetyl-CoA + Spermine -> H+ + CoA + N1-Acetylspermine in the cytosol. diamine transaminase (EC 2.3.1.57), encoded by NODE_1_149385_149873.
- 2 Acetyl-CoA + Spermine -> 2 H+ + 2 CoA + N1,N12-Diacetylspermine in the cytosol. Spermidine acetyltransferase (spermine) (EC 2.3.1.57), encoded by NODE_1_149385_149873.
- H2O + NAD + octanal <-> 2 H+ + NADH + octanoate in the cytosol. 1-octanal dehydrogenase (NAD+) (EC 1.2.1.3, 1.1.1.70), encoded by NODE_1_2304621_2303086 or NODE_1_3634426_3632957 or NODE_1_39942_41363 or NODE_1_1273578_1275023 or NODE_1_16420_17856.
- H2O + NAD + 1-Octanal <-> 2 H+ + NADH + octanoate in the cytosol. fatty aldehyde dehydrogenase (EC 1.2.1.3, 1.1.1.70), encoded by NODE_1_2304621_2303086 or NODE_1_3634426_3632957 or NODE_1_39942_41363 or NODE_1_1273578_1275023 or NODE_1_16420_17856.
- H2O + NAD + 3-Butyn-1-al <-> 2 H+ + NADH + 3-Butynoate in the cytosol. 3-Butyn-1-al:NAD+ oxidoreductase (EC 1.2.1.3, 1.1.1.70), encoded by NODE_1_2304621_2303086 or NODE_1_3634426_3632957 or NODE_1_39942_41363 or NODE_1_1273578_1275023 or NODE_1_16420_17856.

Genes: NODE_1_2304621_2303086, NODE_1_3634426_3632957, NODE_1_39942_41363, NODE_1_1273578_1275023, NODE_1_16420_17856, NODE_1_124058_122715, NODE_1_39930_41360, NODE_1_1273566_1275023, NODE_1_16390_17853, NODE_1_124118_122715, NODE_1_149385_149873, NODE_1_39921_41357, NODE_1_124061_122715, NODE_1_3634432_3632990, NODE_1_39939_41363, NODE_1_124088_122718